Glycolysis/Gluconeogenesis in an organism or community that the file does not name
Subsystem of iFpraus_v_1_0 (TimBlokker/Metabolic_modeling), a genome-scale metabolic model of an organism or community that the file does not name. It holds 18 reactions and 23 genes.

- D-Glycerate 2-phosphate ⇌ H2O + Phosphoenolpyruvate in the cytoplasm. enolase (EC 4.2.1.11), encoded by FAEPRAA2165_01075.
- proton + ADP + Phosphoenolpyruvate → ATP(4-) + pyruvate in the cytoplasm. pyruvate kinase (EC 2.7.1.40), encoded by FAEPRAA2165_00967 or FAEPRAA2165_02215.
- proton + ATP(4-) + D-Glucose 1-phosphate → Diphosphate + ADPglucose in the cytoplasm. glucose-1-phosphate adenylyltransferase (EC 2.7.7.27), encoded by FAEPRAA2165_00717 and FAEPRAA2165_00718.
- ADPglucose → proton + ADP + Glycogen in the cytoplasm. glycogen synthase (ADPGlc) (EC 2.4.1.21), encoded by FAEPRAA2165_00716.
- ATP(4-) + D-Glucose → proton + D-Glucose 6-phosphate + ADP in the cytoplasm. hexokinase (D-glucose:ATP) (EC 2.7.1.1), encoded by FAEPRAA2165_02443 or FAEPRAA2165_02587.
- D-Glucose 6-phosphate ⇌ beta-D-glucose 6-phosphate in the cytoplasm. alpha-D-Glucose 6-phosphate ketol-isomerase (EC 5.3.1.9), encoded by FAEPRAA2165_01712.
- beta-D-glucose 6-phosphate ⇌ D-Fructose 6-phosphate in the cytoplasm. beta-D-Glucose 6-phosphate ketol-isomerase (EC 5.3.1.9), encoded by FAEPRAA2165_01712.
- ATP(4-) + D-Fructose 6-phosphate → proton + ADP + D-Fructose 1,6-bisphosphate in the cytoplasm. phosphofructokinase (EC 2.7.1.11), encoded by (FAEPRAA2165_02357 and FAEPRAA2165_02358) or (FAEPRAA2165_02475 and FAEPRAA2165_02477) or FAEPRAA2165_03485.
- D-Fructose 1,6-bisphosphate ⇌ Dihydroxyacetone phosphate + Glyceraldehyde 3-phosphate in the cytoplasm. fructose-bisphosphate aldolase (EC 4.1.2.13), encoded by FAEPRAA2165_03016.
- D-Fructose 1-phosphate ⇌ D-Glyceraldehyde + Dihydroxyacetone phosphate in the cytoplasm. D-Fructose 1-phosphate D-glyceraldehyde-3-phosphate-lyase (EC 4.1.2.13), encoded by FAEPRAA2165_03016.
- Dihydroxyacetone phosphate ⇌ Glyceraldehyde 3-phosphate in the cytoplasm. triose-phosphate isomerase (EC 5.3.1.1), encoded by FAEPRAA2165_00970.
- hydrogenphosphate + Nicotinamide adenine dinucleotide + Glyceraldehyde 3-phosphate ⇌ proton + Nicotinamide adenine dinucleotide - reduced + 3-Phospho-D-glyceroyl phosphate in the cytoplasm. glyceraldehyde-3-phosphate dehydrogenase (EC 1.2.1.12), encoded by FAEPRAA2165_00996.
- ATP(4-) + 3-Phospho-D-glycerate ⇌ ADP + 3-Phospho-D-glyceroyl phosphate in the cytoplasm. phosphoglycerate kinase (EC 2.7.2.3), encoded by FAEPRAA2165_00971. KEGG R01512.
- D-Glucose 6-phosphate ⇌ D-Fructose 6-phosphate in the cytoplasm. glucose-6-phosphate isomerase (EC 5.3.1.9), encoded by FAEPRAA2165_01712.
- D-Glucose 1-phosphate ⇌ D-Glucose 6-phosphate in the cytoplasm. phosphoglucomutase (EC 5.4.2.2), encoded by FAEPRAA2165_01951.
- ATP(4-) + beta D-glucose → proton + ADP + beta-D-glucose 6-phosphate in the cytoplasm. ATPD-glucose 6-phosphotransferase (EC 2.7.1.1), encoded by FAEPRAA2165_02443 or FAEPRAA2165_02587.
- hydrogenphosphate + ATP(4-) + pyruvate → proton + Phosphoenolpyruvate + AMP + Diphosphate in the cytoplasm. Pyruvate,phosphate dikinase. (EC 2.7.9.1), encoded by FAEPRAA2165_00660.
- D-Glycerate 2-phosphate ⇌ 3-Phospho-D-glycerate in the cytoplasm. phosphoglycerate mutase (EC 5.4.2.1), encoded by FAEPRAA2165_00304 or FAEPRAA2165_00969 or FAEPRAA2165_00394. KEGG R01518.